Carbon metabolism - Montipora foliosa
KEGG pathway mfoo01200
Organism: Montipora foliosa (Eukaryotes > Animals > other Eumetazoa > Cnidarians)
Genes are placed on KEGG's reference pathway by orthology. The organism may not use every step.
Only part of this genome's gene assignments is listed here.
Class: Pathway map

Carbon metabolism is the most basic aspect of life. This map presents an overall view of central carbon metabolism, where the number of carbons is shown for each compound denoted by a circle, excluding a cofactor (CoA, CoM, THF, or THMPT) that is replaced by an asterisk. The map contains carbon utilization pathways of glycolysis (map00010), pentose phosphate pathway (map00030), and citrate cycle (map00020), and six known carbon fixation pathways (map00710 and map00720) as well as some pathways of methane metabolism (map00680). The six carbon fixation pathways are: (1) reductive pentose phosphate cycle (Calvin cycle) in plants and cyanobacteria that perform oxygenic photosynthesis, (2) reductive citrate cycle in photosynthetic green sulfur bacteria and some chemolithoautotrophs, (3) 3-hydroxypropionate bi-cycle in photosynthetic green nonsulfur bacteria, two variants of 4-hydroxybutyrate pathways in Crenarchaeota called (4) hydroxypropionate-hydroxybutyrate cycle and (5) dicarboxylate-hydroxybutyrate cycle, and (6) reductive acetyl-CoA pathway in methanogenic bacteria.

Glycolysis (Embden-Meyerhof pathway), glucose => pyruvate (module M00001, complete in this genome):
(1) alpha-D-Glucose => alpha-D-Glucose 6-phosphate. ATP + alpha-D-Glucose <=> ADP + alpha-D-Glucose 6-phosphate (R01786, EC 2.7.1.1). Catalysed by hexokinase: 138006431. Alternatively: alpha-D-Glucose + ADP <=> alpha-D-Glucose 6-phosphate + AMP (R09085, EC 2.7.1.147). Catalysed by ADP-dependent glucokinase: 137969412.
(2) alpha-D-Glucose 6-phosphate <=> D-Fructose 6-phosphate (R13199, EC 5.3.1.9). Catalysed by glucose-6-phosphate isomerase: 137991952.
(3) D-Fructose 6-phosphate => D-Fructose 1,6-bisphosphate. ATP + D-Fructose 6-phosphate <=> ADP + D-Fructose 1,6-bisphosphate (R00756, EC 2.7.1.11). Catalysed by 6-phosphofructokinase 1: 138004222.
(4) D-Fructose 1,6-bisphosphate <=> Glycerone phosphate + D-Glyceraldehyde 3-phosphate (R01068, EC 4.1.2.13). Catalysed by fructose-bisphosphate aldolase, class I: 137976510.
(5) Glycerone phosphate <=> D-Glyceraldehyde 3-phosphate. D-Glyceraldehyde 3-phosphate <=> Glycerone phosphate (R01015, EC 5.3.1.1). Catalysed by triosephosphate isomerase (TIM): 137997329.
(6) D-Glyceraldehyde 3-phosphate <=> 3-Phospho-D-glyceroyl phosphate. D-Glyceraldehyde 3-phosphate + Orthophosphate + NAD+ <=> 3-Phospho-D-glyceroyl phosphate + NADH + H+ (R01061, EC 1.2.1.12). Catalysed by glyceraldehyde 3-phosphate dehydrogenase (phosphorylating): 137997965.
(7) 3-Phospho-D-glyceroyl phosphate <=> 3-Phospho-D-glycerate. ATP + 3-Phospho-D-glycerate <=> ADP + 3-Phospho-D-glyceroyl phosphate (R01512, EC 2.7.2.3). Catalysed by phosphoglycerate kinase: 137973583.
(8) 3-Phospho-D-glycerate <=> 2-Phospho-D-glycerate. 2-Phospho-D-glycerate <=> 3-Phospho-D-glycerate (R01518, EC 5.4.2.12). Catalysed by 2,3-bisphosphoglycerate-independent phosphoglycerate mutase: 138006364.
(9) 2-Phospho-D-glycerate <=> Phosphoenolpyruvate. 2-Phospho-D-glycerate <=> Phosphoenolpyruvate + H2O (R00658, EC 4.2.1.11). Catalysed by enolase 1/2/3: 137997849; enolase 4: 138006804.
(10) Phosphoenolpyruvate => Pyruvate. ATP + Pyruvate <=> ADP + Phosphoenolpyruvate (R00200, EC 2.7.1.40). Catalysed by pyruvate kinase: 138008257.

Pentose phosphate pathway (Pentose phosphate cycle) (module M00004, complete in this genome):
(1) beta-D-Glucose 6-phosphate => D-Glucono-1,5-lactone 6-phosphate. beta-D-Glucose 6-phosphate + NADP+ <=> D-Glucono-1,5-lactone 6-phosphate + NADPH + H+ (R02736, EC 1.1.1.363, 1.1.1.49). Catalysed by hexose-6-phosphate dehydrogenase: 138002643.
(2) D-Glucono-1,5-lactone 6-phosphate => 6-Phospho-D-gluconate. D-Glucono-1,5-lactone 6-phosphate + H2O <=> 6-Phospho-D-gluconate (R02035, EC 3.1.1.31). Catalysed by 6-phosphogluconolactonase: 137996750; hexose-6-phosphate dehydrogenase: 138002643.
(3) 6-Phospho-D-gluconate => D-Ribulose 5-phosphate. 6-Phospho-D-gluconate + NADP+ <=> D-Ribulose 5-phosphate + CO2 + NADPH + H+ (R01528, EC 1.1.1.44). Catalysed by 6-phosphogluconate dehydrogenase: 137997271. Alternatively: 6-Phospho-D-gluconate + NAD+ <=> D-Ribulose 5-phosphate + CO2 + NADH + H+ (R10221, EC 1.1.1.343). Catalysed by 6-phosphogluconate dehydrogenase: 137997271.
(4) D-Ribulose 5-phosphate <=> D-Xylulose 5-phosphate (R01529, EC 5.1.3.1). Catalysed by ribulose-phosphate 3-epimerase: 137992331.
(5) From the product of step 3: D-Ribulose 5-phosphate <=> D-Ribose 5-phosphate. D-Ribose 5-phosphate <=> D-Ribulose 5-phosphate (R01056, EC 5.3.1.6). Catalysed by ribose 5-phosphate isomerase A: 138006976.
(6) D-Ribose 5-phosphate + D-Xylulose 5-phosphate <=> Sedoheptulose 7-phosphate + D-Glyceraldehyde 3-phosphate. Sedoheptulose 7-phosphate + D-Glyceraldehyde 3-phosphate <=> D-Ribose 5-phosphate + D-Xylulose 5-phosphate (R01641, EC 2.2.1.1). Catalysed by transketolase: 138011576.
(7) Sedoheptulose 7-phosphate + D-Glyceraldehyde 3-phosphate <=> D-Erythrose 4-phosphate + D-Fructose 6-phosphate (R08575, EC 2.2.1.2). Catalysed by transaldolase: 138007385.
(8) D-Erythrose 4-phosphate + D-Xylulose 5-phosphate <=> D-Fructose 6-phosphate + D-Glyceraldehyde 3-phosphate. D-Fructose 6-phosphate + D-Glyceraldehyde 3-phosphate <=> D-Erythrose 4-phosphate + D-Xylulose 5-phosphate (R01067, EC 2.2.1.1). Catalysed by transketolase: 138011576.
(9) D-Fructose 6-phosphate <=> alpha-D-Glucose 6-phosphate. Reaction R13199 (137991952), as in step 2 of module M00001.
(10) alpha-D-Glucose 6-phosphate <=> beta-D-Glucose 6-phosphate (R02739, EC 5.3.1.9). Catalysed by glucose-6-phosphate isomerase: 137991952.

Citrate cycle (TCA cycle, Krebs cycle) (module M00009, complete in this genome):
(1) Acetyl-CoA + Oxaloacetate <=> Citrate. Citrate + CoA <=> Acetyl-CoA + H2O + Oxaloacetate (R00351, EC 2.3.3.1). Catalysed by citrate synthase: 137967591.
(2) Citrate => Isocitrate. Citrate <=> cis-Aconitate + H2O (R01325, EC 4.2.1.3). Catalysed by aconitate hydratase: 138007941. Then: Isocitrate <=> cis-Aconitate + H2O (R01900, EC 4.2.1.3). Catalysed by aconitate hydratase: 138007941. Alternatively: Citrate <=> Isocitrate (R01324, EC 4.2.1.3). Catalysed by aconitate hydratase: 138007941.
(3) Isocitrate => 2-Oxoglutarate. Isocitrate + NADP+ <=> Oxalosuccinate + NADPH + H+ (R01899, EC 1.1.1.42). Catalysed by isocitrate dehydrogenase: 137992691, 138007165. Then: Oxalosuccinate <=> 2-Oxoglutarate + CO2 (R00268, EC 1.1.1.42). Catalysed by isocitrate dehydrogenase: 137992691, 138007165. Alternatively: Isocitrate + NADP+ <=> 2-Oxoglutarate + CO2 + NADPH + H+ (R00267, EC 1.1.1.42). Catalysed by isocitrate dehydrogenase: 137992691, 138007165.
(4) 2-Oxoglutarate + Enzyme N6-(lipoyl)lysine => [Dihydrolipoyllysine-residue succinyltransferase] S-succinyldihydrolipoyllysine. 2-Oxoglutarate + Thiamin diphosphate <=> 3-Carboxy-1-hydroxypropyl-ThPP + CO2 (R00621, EC 1.2.4.2). Catalysed by 2-oxoglutarate dehydrogenase E1 component: 138004003. Then: 3-Carboxy-1-hydroxypropyl-ThPP + Enzyme N6-(lipoyl)lysine <=> [Dihydrolipoyllysine-residue succinyltransferase] S-succinyldihydrolipoyllysine + Thiamin diphosphate (R03316, EC 1.2.4.2). Catalysed by 2-oxoglutarate dehydrogenase E1 component: 138004003. Alternatively: 2-Oxoglutarate + Enzyme N6-(lipoyl)lysine <=> [Dihydrolipoyllysine-residue succinyltransferase] S-succinyldihydrolipoyllysine + CO2 (R01700, EC 1.2.4.2). Catalysed by 2-oxoglutarate dehydrogenase E1 component: 138004003.
(5) [Dihydrolipoyllysine-residue succinyltransferase] S-succinyldihydrolipoyllysine => Succinyl-CoA + Enzyme N6-(dihydrolipoyl)lysine. Succinyl-CoA + Enzyme N6-(dihydrolipoyl)lysine <=> CoA + [Dihydrolipoyllysine-residue succinyltransferase] S-succinyldihydrolipoyllysine (R02570, EC 2.3.1.61). Catalysed by 2-oxoglutarate dehydrogenase E2 component (dihydrolipoamide succinyltransferase): 137979945.
(6) Enzyme N6-(dihydrolipoyl)lysine => Enzyme N6-(lipoyl)lysine. Enzyme N6-(dihydrolipoyl)lysine + NAD+ <=> Enzyme N6-(lipoyl)lysine + NADH + H+ (R07618, EC 1.8.1.4). Catalysed by dihydrolipoyl dehydrogenase: 138000163.
(7) Succinyl-CoA <=> Succinate. GTP + Succinate + CoA <=> GDP + Orthophosphate + Succinyl-CoA (R00432, EC 6.2.1.4). Catalysed by succinyl-CoA synthetase alpha subunit: 138006630; succinyl-CoA synthetase beta subunit: 138011757. Alternatively: ITP + Succinate + CoA <=> IDP + Orthophosphate + Succinyl-CoA (R00727, EC 6.2.1.4). Catalysed by succinyl-CoA synthetase alpha subunit: 138006630; succinyl-CoA synthetase beta subunit: 138011757.
(8) Succinate <=> Fumarate. Quinone + Succinate <=> Hydroquinone + Fumarate (R02164, EC 1.3.5.1). Catalysed by succinate dehydrogenase (ubiquinone) flavoprotein subunit: 138003417; succinate dehydrogenase (ubiquinone) iron-sulfur subunit: 137998054; succinate dehydrogenase (ubiquinone) cytochrome b560 subunit: 137982089; succinate dehydrogenase (ubiquinone) membrane anchor subunit: 137982090.
(9) Fumarate <=> (S)-Malate. (S)-Malate <=> Fumarate + H2O (R01082, EC 4.2.1.2). Catalysed by fumarate hydratase, class II: 137978916.
(10) (S)-Malate <=> Oxaloacetate. (S)-Malate + NAD+ <=> Oxaloacetate + NADH + H+ (R00342, EC 1.1.1.37). Catalysed by malate dehydrogenase: 137978396; malate dehydrogenase: 137976219.

Glycine cleavage system (module M00621, complete in this genome):
(1) Glycine + Lipoylprotein <=> [Protein]-S8-aminomethyldihydrolipoyllysine + CO2 (R03425, EC 1.4.4.2). Catalysed by glycine cleavage system P protein (glycine dehydrogenase): 137973693.
(2) [Protein]-S8-aminomethyldihydrolipoyllysine + Tetrahydrofolate <=> Dihydrolipoylprotein + 5,10-Methylenetetrahydrofolate + Ammonia (R04125, EC 2.1.2.10). Catalysed by glycine cleavage system T protein (aminomethyltransferase): 138011838.
(3) Dihydrolipoylprotein => Lipoylprotein. Dihydrolipoylprotein + NAD+ <=> Lipoylprotein + NADH + H+ (R03815, EC 1.8.1.4). Catalysed by dihydrolipoyl dehydrogenase: 138000163.
(4) From the substrate of step 2: Glycine + Tetrahydrofolate => Ammonia + 5,10-Methylenetetrahydrofolate. Glycine + Tetrahydrofolate + NAD+ <=> 5,10-Methylenetetrahydrofolate + Ammonia + CO2 + NADH + H+ (R01221, EC 1.4.1.27). Catalysed by glycine cleavage system P protein (glycine dehydrogenase): 137973693; dihydrolipoyl dehydrogenase: 138000163; glycine cleavage system T protein (aminomethyltransferase): 138011838; glycine cleavage system H protein: 137997788.

Propanoyl-CoA metabolism, propanoyl-CoA => succinyl-CoA (module M00741, complete in this genome):
(1) Propanoyl-CoA => (S)-Methylmalonyl-CoA. ATP + Propanoyl-CoA + HCO3- <=> ADP + Orthophosphate + (S)-Methylmalonyl-CoA (R01859, EC 6.4.1.3). Catalysed by propionyl-CoA carboxylase alpha subunit: 137983063; propionyl-CoA carboxylase beta subunit: 137982248.
(2) (S)-Methylmalonyl-CoA => (R)-Methylmalonyl-CoA. (R)-Methylmalonyl-CoA <=> (S)-Methylmalonyl-CoA (R02765, EC 5.1.99.1). Catalysed by methylmalonyl-CoA/ethylmalonyl-CoA epimerase: 137991991.
(3) (R)-Methylmalonyl-CoA <=> Succinyl-CoA (R00833, EC 5.4.99.2). Catalysed by methylmalonyl-CoA mutase: 138012857.

Reductive pentose phosphate cycle (Calvin cycle) (module M00165, partly present):
(1) CO2 + D-Ribulose 1,5-bisphosphate => 3-Phospho-D-glycerate. Reaction R00024.
(2) 3-Phospho-D-glycerate <=> 3-Phospho-D-glyceroyl phosphate. Reaction R01512 (137973583), as in step 7 of module M00001.
(3) 3-Phospho-D-glyceroyl phosphate <=> D-Glyceraldehyde 3-phosphate. Reaction R01061 (137997965), as in step 6 of module M00001.
(4) D-Glyceraldehyde 3-phosphate <=> Glycerone phosphate. Reaction R01015 (137997329), as in step 5 of module M00001.
(5) D-Glyceraldehyde 3-phosphate + Glycerone phosphate <=> D-Fructose 1,6-bisphosphate. Reaction R01068 (137976510), as in step 4 of module M00001.
(6) D-Fructose 1,6-bisphosphate => D-Fructose 6-phosphate. D-Fructose 1,6-bisphosphate + H2O <=> D-Fructose 6-phosphate + Orthophosphate (R00762, EC 3.1.3.11). Catalysed by fructose-1,6-bisphosphatase I: 137992815.
(7) D-Fructose 6-phosphate + D-Glyceraldehyde 3-phosphate <=> D-Erythrose 4-phosphate + D-Xylulose 5-phosphate. Reaction R01067 (138011576), as in step 8 of module M00004.
(8) D-Erythrose 4-phosphate + Glycerone phosphate => Sedoheptulose 1,7-bisphosphate. Sedoheptulose 1,7-bisphosphate <=> Glycerone phosphate + D-Erythrose 4-phosphate (R01829, EC 4.1.2.13). Catalysed by fructose-bisphosphate aldolase, class I: 137976510.
(9) From the product of step 7: D-Erythrose 4-phosphate + D-Fructose 6-phosphate <=> Sedoheptulose 7-phosphate + D-Glyceraldehyde 3-phosphate. Reaction R08575 (138007385), as in step 7 of module M00004.
(10) From the product of step 8: Sedoheptulose 1,7-bisphosphate => Sedoheptulose 7-phosphate. Reaction R01845.
(11) Sedoheptulose 7-phosphate + D-Glyceraldehyde 3-phosphate <=> D-Ribose 5-phosphate + D-Xylulose 5-phosphate. Reaction R01641 (138011576), as in step 6 of module M00004.
(12) D-Ribose 5-phosphate <=> D-Ribulose 5-phosphate. Reaction R01056 (138006976), as in step 5 of module M00004.
(13) From the product of step 11: D-Xylulose 5-phosphate <=> D-Ribulose 5-phosphate. Reaction R01529 (137992331), as in step 4 of module M00004.
(14) D-Ribulose 5-phosphate => D-Ribulose 1,5-bisphosphate. Reaction R01523.

Malonate semialdehyde pathway, propanoyl-CoA => acetyl-CoA (module M00013, partly present):
(1) Propanoyl-CoA => Propenoyl-CoA. Electron-transferring flavoprotein + Propanoyl-CoA <=> Reduced electron-transferring flavoprotein + Propenoyl-CoA (R04432, EC 1.3.8.1). Catalysed by butyryl-CoA dehydrogenase: 137976408. Alternatively: Propanoyl-CoA + Oxygen <=> Propenoyl-CoA + Hydrogen peroxide (R12356, EC 1.3.3.6). Catalysed by acyl-CoA oxidase: 137976452, 137992685.
(2) Propenoyl-CoA => 3-Hydroxypropionyl-CoA. 3-Hydroxypropionyl-CoA <=> Propenoyl-CoA + H2O (R03045, EC 4.2.1.17). Catalysed by enoyl-CoA hydratase: 137970083.
(3) 3-Hydroxypropionyl-CoA => 3-Hydroxypropanoate. 3-Hydroxypropanoate + CoA <=> 3-Hydroxypropionyl-CoA + H2O (R03158, EC 3.1.2.4). Catalysed by 3-hydroxyisobutyryl-CoA hydrolase: 138012472.
(4) 3-Hydroxypropanoate => 3-Oxopropanoate. Reaction R01608.
(5) 3-Oxopropanoate => Acetyl-CoA. 3-Oxopropanoate + CoA + NAD+ <=> Acetyl-CoA + CO2 + NADH + H+ (R00705, EC 1.2.1.18, 1.2.1.27). Catalysed by malonate-semialdehyde dehydrogenase (acetylating) / methylmalonate-semialdehyde dehydrogenase: 137985642. Alternatively: 3-Oxopropanoate + CoA + NADP+ <=> Acetyl-CoA + CO2 + NADPH + H+ (R00706, EC 1.2.1.18). Catalysed by malonate-semialdehyde dehydrogenase (acetylating) / methylmalonate-semialdehyde dehydrogenase: 137985642.

Photorespiration (module M00532, partly present):
(1) D-Ribulose 1,5-bisphosphate => 2-Phosphoglycolate + 3-Phospho-D-glycerate. Reaction R03140.
(2) 2-Phosphoglycolate => Glycolate. 2-Phosphoglycolate + H2O <=> Glycolate + Orthophosphate (R01334, EC 3.1.3.18). Catalysed by phosphoglycolate phosphatase: 137982681.
(3) Glycolate + Oxygen => Glyoxylate + Hydrogen peroxide. Reaction R00475.
(4) Hydrogen peroxide => Oxygen. 2 Hydrogen peroxide <=> Oxygen + 2 H2O (R00009, EC 1.11.1.6). Catalysed by catalase: 138007148, 138008322.
(5) From the product of step 3: Glyoxylate + L-Glutamate => 2-Oxoglutarate + Glycine. Glycine + 2-Oxoglutarate <=> Glyoxylate + L-Glutamate (R00372, EC 2.6.1.44). Catalysed by alanine-glyoxylate transaminase / (R)-3-amino-2-methylpropionate-pyruvate transaminase: 137969443; alanine-glyoxylate transaminase / serine-glyoxylate transaminase / serine-pyruvate transaminase: 137996809.
- Alternative to step 5: Glyoxylate => Glycine. L-Alanine + Glyoxylate <=> Pyruvate + Glycine (R00369, EC 2.6.1.44). Catalysed by alanine-glyoxylate transaminase / (R)-3-amino-2-methylpropionate-pyruvate transaminase: 137969443; alanine-glyoxylate transaminase / serine-glyoxylate transaminase / serine-pyruvate transaminase: 137996809.
(6) Glycine => L-Serine. Reaction R00945.
(7) L-Serine + Glyoxylate <=> Hydroxypyruvate + Glycine (R00588, EC 2.6.1.45). Catalysed by alanine-glyoxylate transaminase / serine-glyoxylate transaminase / serine-pyruvate transaminase: 137996809.
(8) Hydroxypyruvate => D-Glycerate. Reaction R01388 or R01392.
(9) D-Glycerate => 3-Phospho-D-glycerate. Reaction R01514.
(10) From the product of step 7: Glycine => Ammonia. Reaction R01221 (137973693, 138000163, 138011838, 137997788), as in step 4 of module M00621.

Serine biosynthesis, glycerate-3P => serine (module M00020, partly present):
(1) 3-Phospho-D-glycerate => 3-Phosphonooxypyruvate. Reaction R01513.
(2) 3-Phosphonooxypyruvate => O-Phospho-L-serine. O-Phospho-L-serine + 2-Oxoglutarate <=> 3-Phosphonooxypyruvate + L-Glutamate (R04173, EC 2.6.1.52). Catalysed by phosphoserine aminotransferase: 138007952.
(3) O-Phospho-L-serine => L-Serine. O-Phospho-L-serine + H2O <=> L-Serine + Orthophosphate (R00582, EC 3.1.3.3). Catalysed by phosphoserine phosphatase: 137974859.

Further reactions:
- Crotonoyl-CoA <=> (S)-3-Hydroxybutanoyl-CoA. (S)-3-Hydroxybutanoyl-CoA <=> Crotonoyl-CoA + H2O (R03026, EC 4.2.1.17). Catalysed by enoyl-CoA hydratase: 137970083.
- (2S)-Ethylmalonyl-CoA <=> (2R)-Ethylmalonyl-CoA (R09979, EC 5.1.99.1). Catalysed by methylmalonyl-CoA/ethylmalonyl-CoA epimerase: 137991991.
- Pyruvate => Oxaloacetate. ATP + Pyruvate + HCO3- <=> ADP + Orthophosphate + Oxaloacetate (R00344, EC 6.4.1.1). Catalysed by pyruvate carboxylase: 137978856.
- D-Glycerate => 2-Phospho-D-glycerate. D-Glycerate + ATP <=> 2-Phospho-D-glycerate + ADP (R08572, EC 2.7.1.165). Catalysed by glycerate 2-kinase: 137999737.
- Oxaloacetate <=> L-Aspartate. L-Aspartate + 2-Oxoglutarate <=> Oxaloacetate + L-Glutamate (R00355, EC 2.6.1.1). Catalysed by aspartate aminotransferase, cytoplasmic: 138007002; aspartate aminotransferase, mitochondrial: 137978996.
- Acetate => Acetyl-CoA. ATP + Acetate + CoA <=> AMP + Diphosphate + Acetyl-CoA (R00235, EC 6.2.1.1). Catalysed by acetyl-CoA synthetase: 137976213.
- (S)-Malate <=> Pyruvate + CO2. (S)-Malate + NADP+ <=> Pyruvate + CO2 + NADPH + H+ (R00216, EC 1.1.1.40). Catalysed by malate dehydrogenase (oxaloacetate-decarboxylating)(NADP+): 137996955.
- O-Acetyl-L-serine + Hydrogen sulfide => L-Cysteine. O-Acetyl-L-serine + Hydrogen sulfide <=> L-Cysteine + Acetate (R00897, EC 2.5.1.47). Catalysed by cysteine synthase: 137984242.
- D-Ribose 5-phosphate <=> 5-Phospho-alpha-D-ribose 1-diphosphate. ATP + D-Ribose 5-phosphate <=> AMP + 5-Phospho-alpha-D-ribose 1-diphosphate (R01049, EC 2.7.6.1). Catalysed by ribose-phosphate pyrophosphokinase: 137999529.
- 2-Oxoglutarate <=> L-Glutamate. L-Glutamate + NADP+ + H2O <=> 2-Oxoglutarate + Ammonia + NADPH + H+ (R00248, EC 1.4.1.3). Catalysed by glutamate dehydrogenase (NAD(P)+): 138007442.
- (S)-Malate <=> Acetyl-CoA + Glyoxylate. (S)-Malate + CoA <=> Acetyl-CoA + H2O + Glyoxylate (R00472, EC 2.3.3.9). Catalysed by malate synthase: 137977547.
- Pyruvate => Acetyl-CoA. Pyruvate + CoA + NAD+ <=> Acetyl-CoA + CO2 + NADH + H+ (R00209, EC 1.2.1.104). Catalysed by pyruvate dehydrogenase E1 component subunit alpha: 137996682; pyruvate dehydrogenase E1 component subunit beta: 138006614; dihydrolipoyl dehydrogenase: 138000163; pyruvate dehydrogenase E2 component (dihydrolipoyllysine-residue acetyltransferase): 138003758.
- Butanoyl-CoA => Crotonoyl-CoA. Butanoyl-CoA + FAD <=> FADH2 + Crotonoyl-CoA (R01175, EC 1.3.3.6, 1.3.8.1). Catalysed by acyl-CoA oxidase: 137976452, 137992685; butyryl-CoA dehydrogenase: 137976408.
- 2-Oxoglutarate => Succinyl-CoA. 2-Oxoglutarate + CoA + NAD+ <=> Succinyl-CoA + CO2 + NADH + H+ (R08549, EC 1.2.1.105). Catalysed by 2-oxoglutarate dehydrogenase E1 component: 138004003; dihydrolipoyl dehydrogenase: 138000163; 2-oxoglutarate dehydrogenase E2 component (dihydrolipoamide succinyltransferase): 137979945.
- alpha-D-Glucose 6-phosphate <=> beta-D-Fructose 6-phosphate (R02740, EC 5.3.1.9). Catalysed by glucose-6-phosphate isomerase: 137991952.
- L-Serine => Ammonia + Pyruvate. L-Serine <=> Pyruvate + Ammonia (R00220, EC 4.3.1.17, 4.3.1.19). Catalysed by threonine dehydratase: 137973867; L-serine/L-threonine ammonia-lyase: 137976026.
- Ammonia => Carbamoyl phosphate. 2 ATP + Ammonia + CO2 + H2O <=> 2 ADP + Orthophosphate + Carbamoyl phosphate (R00149, EC 6.3.4.16). Catalysed by carbamoyl-phosphate synthase (ammonia): 137985546.
- D-Gluconic acid => 6-Phospho-D-gluconate. ATP + D-Gluconic acid <=> ADP + 6-Phospho-D-gluconate (R01737, EC 2.7.1.12). Catalysed by gluconokinase: 137992444.
- Formaldehyde => Formate. S-Formylglutathione + H2O <=> Formate + Glutathione (R00527, EC 3.1.2.12). Catalysed by S-formylglutathione hydrolase: 137983541.
- Formaldehyde => Formate. S-(Hydroxymethyl)glutathione + NAD+ <=> S-Formylglutathione + NADH + H+ (R06983, EC 1.1.1.284). Catalysed by S-(hydroxymethyl)glutathione dehydrogenase / alcohol dehydrogenase: 138003321.
- D-Glucono-1,5-lactone => D-Gluconic acid. D-Glucono-1,5-lactone + H2O <=> D-Gluconic acid (R01519, EC 3.1.1.17). Catalysed by gluconolactonase: 137984588.

Modules complete in this genome:
- Citrate cycle, first carbon oxidation, oxaloacetate => 2-oxoglutarate (M00010)
- Citrate cycle, second carbon oxidation, 2-oxoglutarate => oxaloacetate (M00011)
- Glycolysis, core module involving three-carbon compounds (M00002)
- Pentose phosphate pathway (Pentose phosphate cycle) (M00004)
- PRPP biosynthesis, ribose-5P => PRPP (M00005)
- Pentose phosphate pathway, oxidative phase, glucose-6P => ribulose-5P (M00006)
- Glycolysis (Embden-Meyerhof pathway), glucose => pyruvate (M00001)
- Pentose phosphate pathway, non-oxidative phase, fructose-6P => ribose-5P (M00007)
- Citrate cycle (TCA cycle, Krebs cycle) (M00009)
- Propanoyl-CoA metabolism, propanoyl-CoA => succinyl-CoA (M00741)
- Glycine cleavage system (M00621)
- Pyruvate oxidation, pyruvate => acetyl-CoA (M00307)
